AGORA 1.03 Faecalibacterium prausnitzii L2-6, a genome-scale metabolic model of Faecalibacterium prausnitzii L2-6: subsystems with one or two reactions

Bile acid metabolism
- Cholate [extracellular space] + NAD+ [cytosol] <=> 12-Dehydrocholate [extracellular space] + H+ [cytosol] + NADH [cytosol]. 12-alpha hydroxysteroid dehydrogenase, NAD+ dependent, cholate specific, encoded by 718252.3.peg.205.

Aminobenzoate degradation
- 4-nitrophenyl phosphate(2-) + H2O => H+ + phosphate + 4-Hydroxynitrobenzene, p-Nitrophenol in the cytosol. 4-Nitrophenyl phosphate phosphohydrolase, encoded by 718252.3.peg.642.

Tropane, piperidine and pyridine alkaloid biosynthesis
- L-allysine => H2O + H+ + 1-piperideine-6-carboxylate in the cytosol. 2-Aminoadipate 6-semialdehyde (EC 1.2.1.31, 1.4.1.18), no gene assigned.

Tryptophan metabolism
- 2 Acetyl-CoA <=> Acetoacetyl-CoA + CoA in the cytosol. Acetyl Coenzyme A C-Acetyltransferase (EC 2.3.1.9), encoded by 718252.3.peg.243 or 718252.3.peg.243.

Glutathione metabolism
- L-cysteinylglycine + H2O => L-cysteine + Glycine in the cytosol. Alanyl Aminopeptidase (Cys-Gly) (EC 3.4.11.1, 3.4.11.2, 3.4.11.23), encoded by 718252.3.peg.2853.

Biotin metabolism
- Biotinyl-5-AMP + Diphosphate => ATP + Biotin + H+ in the cytosol. biotin-[acetyl-CoA-carboxylase] ligase, irreversible, encoded by 718252.3.peg.166 or 718252.3.peg.647.
- Holocarboxylase (biotin covalent bound to Lys residue of apoC) + ATP + Bicarbonate => ADP + Carboxybiotin-carboxyl-carrier protein + H+ + phosphate in the cytosol. biotin-carboxyl-carrier-protein:carbon-dioxide ligase (ADP-forming), encoded by (718252.3.peg.166 and 718252.3.peg.647) or 718252.3.peg.647.

Nitrogen metabolism
- Carbamate + 2 H+ <=> CO2 + Ammonium in the cytosol. carbamate hydro-lyase, no gene assigned.

Heme synthesis
- Coproporphyrinogen III + 2 H+ + O2 => 2 CO2 + 2 H2O + Protoporphyrinogen IX in the cytosol. Coproporphyrinogen Oxidase (O2 Required) (EC 1.3.3.3), encoded by 718252.3.peg.1255.

Nucleotide sugar metabolism
- dTTP + D-Glucose 1-phosphate + H+ => dTDP-glucose(2-) + Diphosphate in the cytosol. Glucose-1-Phosphate Thymidylyltransferase (EC 2.7.7.24), encoded by 718252.3.peg.847.
- dTDP-glucose(2-) => dTDP-4-dehydro-6-deoxy-alpha-D-glucose(2-) + H2O in the cytosol. DTDPglucose 4, 6-Dehydratase (EC 4.2.1.46), encoded by 718252.3.peg.849.

Lipopolysaccharide biosynthesis
- phosphate + Sucrose <=> D-Fructose + D-Glucose 1-phosphate in the cytosol. Glucosyltransferase IV, reversible, encoded by 718252.3.peg.2193.
- dTDP-4-dehydro-6-deoxy-L-mannose(2-) + H+ + NADPH <=> dTDP-L-rhamnose + NADP+ in the cytosol. dTDP-4-dehydrorhamnose reductase, reversible, encoded by 718252.3.peg.2003 or 718252.3.peg.848.

tRNA Charging
- ATP + L-glutamate(1-) + tRNA (Glu) => AMP + L-Glutamyl-tRNA(Glu) + Diphosphate in the cytosol. Glutamyl-tRNA synthetase (EC 6.1.1, 6.1.1.17, 6.1.1.24), encoded by 718252.3.peg.2486.

Miscellaneous
- CO2 + H2O <=> H+ + Bicarbonate in the cytosol. Carboxylic Acid Dissociation, encoded by 718252.3.peg.732.

Biosynthesis of siderophore group nonribosomal peptides
- H2O + Isochorismate => 2,3-Dihydro-2,3-dihydroxybenzoate + pyruvate in the cytosol. isochorismatase (EC 3.3.2.1), encoded by (718252.3.peg.1591 and 718252.3.peg.1592) or 718252.3.peg.1628 or 718252.3.peg.3147.

Unassigned
- H+ + Oxaloacetate => CO2 + pyruvate in the cytosol. Oxaloacetate Decarboxylase (EC 1.1.1.38, 1.1.1.40, 4.1.1.3), encoded by 718252.3.peg.1634 or 718252.3.peg.1741.
- ATP + D-glycerate => 3-Phospho-D-glycerate + ADP + H+ in the cytosol. ATP:(R)-Glycerate 3-Phosphotransferase Ec:2.7.1.31, encoded by 718252.3.peg.1089.

Oxidative phosphorylation
- H2O + Diphosphate => H+ + 2 phosphate in the cytosol. Inorganic Diphosphatase (EC 3.6.1.1), encoded by 718252.3.peg.230.

Others
- 5-Hydroxyisourate + H2O <=> (R)-Allantoin + CO2 in the cytosol. RE3351C, no gene assigned.
- H2O + Peptide-L-methionine + Oxidized thioredoxin <=> Peptide-L-methionine (R)-S-oxide + Reduced thioredoxin in the cytosol. Peptide-methionine thioredoxin-disulfide S-oxidoreductase, encoded by 718252.3.peg.559.

Selenoamino acid metabolism
- ATP + H2O + Selenide => AMP + phosphate + Selenophosphate in the cytosol. Selenophosphate Synthase (EC 2.7.9.3), encoded by 718252.3.peg.1997.

ROS detoxification
- Hydrogen peroxide + Reduced thioredoxin => 2 H2O + Oxidized thioredoxin in the cytosol. hydrogen peroxide reductase (thioredoxin) (EC 1.11.1.15, 1.11.1.16), encoded by 718252.3.peg.1409.

Sulfur metabolism
- H+ + NADPH + Oxidized thioredoxin <=> NADP+ + Reduced thioredoxin in the cytosol. Thioredoxin reductase (EC 1.8.1.9), encoded by 718252.3.peg.1444.